AGORA2 Lactobacillus paracasei subsp paracasei Lpp226: Sulfur metabolism
Organism: Lactobacillus paracasei subsp paracasei Lpp226
6 reactions and 11 genes.
Reactions are grouped by the subsystem they have in other AGORA2 strains.

1. S-Alkyl-L-cysteine S-oxide alkyl-sulfenate-lyase
   S-Alkyl-L-cysteine S-oxide <=> 2-aminoacrylic acid + Alkyl sulfenate  (cytoplasm)
   Genes: WP_003586331.1 or WP_032789635.1 or LPP226_RS06655

2. thiol-containing-reductant:hydroperoxide oxidoreductase
   2 Aryl thiol + Hydroperoxide <=> H2O + alcohol + Oxidized thiol-containing reductant (R-S-S-R)  (cytoplasm)
   Genes: WP_003567571.1

3. 2-mercaptoethanesulfonate,acetoacetate:NADP+ oxidoreductase
   Acetoacetate + Coenzyme M + NADP+ <=> CO2 + NADPH + 2-(2-Oxopropylthio)ethanesulfonate  (cytoplasm)
   Genes: WP_012491289.1

4. S-Methyl-3-phospho-1-thio-D-glycerate phosphohydrolase
   H2O + S-Methyl-3-phospho-1-thio-D-glycerate <=> H+ + S-Methyl-1-thio-D-glycerate + phosphate  (cytoplasm)
   Genes: LPP226_RS12945

5. Thioredoxin reductase (EC 1.8.1.9)
   H+ + NADPH + Oxidized thioredoxin <=> NADP+ + Reduced thioredoxin  (cytoplasm)
   Genes: LPP226_RS13260 or LPP226_RS09115
   MetaNetX MNXR84310

6. Thiosulfate thiol sulfurtransferase
   2 Reduced glutathione + thiosulfate(2-) <=> Oxidized glutathione + Hydrogen sulfide + Sulfite  (cytoplasm)
   Genes: WP_012491544.1 or LPP226_RS05450 or WP_003570154.1
   MetaNetX MNXR84885

Genes: WP_003586331.1, WP_032789635.1, LPP226_RS06655, WP_003567571.1, WP_012491289.1, LPP226_RS12945, LPP226_RS13260, LPP226_RS09115, WP_012491544.1, LPP226_RS05450, WP_003570154.1